One subsystem of Path2Models BMID000000142690, a genome-scale metabolic model of Bacillus amyloliquefaciens subsp. plantarum AS43.3: 42 reactions and 49 genes.
The model assigns no subsystems; reactions are grouped by the KEGG pathway of their KEGG reaction, so a group may be only a fragment of its pathway. Arrows are two-way because the pipeline did not curate directions.

1. D-fructose-1,6-bisphosphate D-glyceraldehyde-3-phosphate-lyase (glycerone-phosphate-forming), EC 4.1.2.13
   D-fructofuranose 1,6-bisphosphate(4-) <-> D-glyceraldehyde 3-phosphate + glycerone phosphate  (intracellular)
   Genes: B938_17590

2. D-glyceraldehyde-3-phosphate:NAD+ oxidoreductase (phosphorylating), EC 1.2.1.12, 1.2.1.13, 1.2.1.59
   H(+) + NADH(2-) + 3-phosphonato-D-glyceroyl phosphate(4-) <-> D-glyceraldehyde 3-phosphate + NAD(+) + phosphate  (intracellular)
   Genes: B938_13475 or B938_16040

3. D-glyceraldehyde-3-phosphate aldose-ketose-isomerase, EC 5.3.1.1
   glycerone phosphate <-> D-glyceraldehyde 3-phosphate  (intracellular)
   Genes: B938_16025

4. D-glyceraldehyde-3-phosphate:NADP+ oxidoreductase (phosphorylating), EC 1.2.1.13, 1.2.1.59
   H(+) + 3-phosphonato-D-glyceroyl phosphate(4-) + NADPH <-> NADP(+) + D-glyceraldehyde 3-phosphate + phosphate  (intracellular)
   Genes: B938_13475 or B938_16040

5. Ethanol:NADP+ oxidoreductase, EC 1.1.1.1, 1.1.1.184, 1.1.1.191, 1.1.1.2, 1.1.1.21, 1.1.1.215, 1.1.1.263, 1.1.1.265, 1.1.1.283, 1.1.1.71, 1.1.1.72, 1.1.1.79, 1.1.1.91
   H(+) + NADPH + acetaldehyde <-> ethanol + NADP(+)  (intracellular)
   Genes: B938_01540 or B938_02700 or B938_09025

6. ethanol:NAD+ oxidoreductase, EC 1.1.1.1, 1.1.1.6, 1.1.1.71, 1.1.1.78
   H(+) + NADH(2-) + acetaldehyde <-> ethanol + NAD(+)  (intracellular)
   Genes: B938_01540 or B938_02700 or B938_09025

7. ethanol:cytochrome c oxidoreductase, EC 1.1.2.8
   2 H(+) + 2 ferrocytochrome c + acetaldehyde <-> 2 ferricytochrome c + ethanol  (intracellular)
   Genes: B938_01540 or B938_02700 or B938_09025

8. ethanol:cytochrome c oxidoreductase, EC 1.1.2.7
   2 H(+) + 2 a reduced cytochrome cL + acetaldehyde <-> ethanol + 2 Cytochrome cL  (intracellular)
   Genes: B938_01540 or B938_02700 or B938_09025

9. (S)-Lactate:NAD+ oxidoreductase, EC 1.1.1.27
   H(+) + NADH(2-) + pyruvate <-> (S)-lactate + NAD(+)  (intracellular)
   Genes: B938_01405

10. enzyme N6-(dihydrolipoyl)lysine:NAD+ oxidoreductase, EC 1.8.1.4
   H(+) + NADH(2-) + Enzyme N6-(lipoyl)lysine <-> dihydrolipoylprotein + NAD(+)  (intracellular)
   Genes: B938_04000 or B938_07525 or B938_11545 or B938_09895 or B938_09900 or B938_11530 or B938_11535 or B938_11540 or B938_03985 or B938_03990 or B938_03995 or B938_07510 or B938_07515 or B938_07520

11. acetyl-CoA:enzyme N6-(dihydrolipoyl)lysine S-acetyltransferase, EC 2.3.1.12
   dihydrolipoylprotein + acetyl-CoA(4-) <-> CoA + [Dihydrolipoyllysine-residue acetyltransferase] S-acetyldihydrolipoyllysine  (intracellular)
   Genes: B938_03995 or B938_07520 or B938_03985 or B938_03990 or B938_04000 or B938_07510 or B938_07515 or B938_07525 or B938_11545

12. R03270, EC 1.2.4.1
   H(+) + [Dihydrolipoyllysine-residue acetyltransferase] S-acetyldihydrolipoyllysine + Thiamine diphosphate <-> 2-Hydroxyethyl-ThPP + Enzyme N6-(lipoyl)lysine  (intracellular)
   Genes: B938_03985 or B938_03990 or B938_07510 or B938_07515 or B938_03995 or B938_04000 or B938_07520 or B938_07525 or B938_11545

13. pyruvate:thiamin diphosphate acetaldehydetransferase (decarboxylating), EC 1.2.4.1, 2.2.1.6, 4.1.1.1
   H(+) + H(+) + pyruvate + Thiamine diphosphate <-> CO(2) + 2-Hydroxyethyl-ThPP  (intracellular)
   Genes: B938_03985 or B938_03990 or B938_07510 or B938_07515 or B938_13105 or B938_13110 or B938_17045 or B938_03995 or B938_04000 or B938_07520 or B938_07525 or B938_11545

14. ATP:oxaloacetate carboxy-lyase (transphosphorylating;phosphoenolpyruvate-forming), EC 4.1.1.49
   CO(2) + ADP + phosphoenolpyruvate <-> ATP + oxaloacetate  (intracellular)
   Genes: B938_14230

15. GTP:oxaloacetate carboxy-lyase (adding GTP;phosphoenolpyruvate-forming), EC 4.1.1.32
   H(+) + oxaloacetate + GTP <-> CO(2) + GDP(2-) + phosphoenolpyruvate  (intracellular)
   Genes: B938_14230

16. pyruvate:ferredoxin 2-oxidoreductase (CoA-acetylating), EC 1.2.7.-, 1.2.7.1
   H(+) + CO(2) + reduced ferredoxin + acetyl-CoA(4-) <-> CoA + oxidized ferredoxin + pyruvate  (intracellular)
   Genes: B938_03985 or B938_03990 or B938_03995 or B938_04000 or B938_07510 or B938_07515 or B938_07520 or B938_07525 or B938_11545

17. ATP:pyruvate 2-O-phosphotransferase, EC 2.7.1.40
   pyruvate + ATP <-> H(+) + ADP + phosphoenolpyruvate  (intracellular)
   Genes: B938_13575 or B938_10790 or B938_04085 or B938_09005 or B938_16605

18. 2-phospho-D-glycerate hydro-lyase (phosphoenolpyruvate-forming), EC 4.2.1.11
   H2O + phosphoenolpyruvate <-> 2-phospho-D-glycerate  (intracellular)
   Genes: B938_16015

19. 2-Phospho-D-glycerate 2,3-phosphomutase, EC 5.4.2.1, 5.4.2.4
   3-phospho-D-glycerate <-> 2-phospho-D-glycerate  (intracellular)
   Genes: B938_16020

20. ITP:oxaloacetate carboxy-lyase (adding ITP; phosphoenolpyruvate-forming), EC 4.1.1.32, 4.1.1.49
   H(+) + CO(2) + phosphoenolpyruvate + IDP <-> ITP(3-) + oxaloacetate  (intracellular)
   Genes: B938_14230

21. ATP:D-fructose-6-phosphate 1-phosphotransferase, EC 2.7.1.11
   H(+) + D-fructofuranose 1,6-bisphosphate(4-) + ADP <-> ATP + beta-D-fructofuranose 6-phosphate(2-)  (intracellular)
   Genes: B938_13580 or B938_17575 or B938_18985

22. D-Fructose-1,6-bisphosphate 1-phosphohydrolase, EC 3.1.3.11
   H2O + D-fructofuranose 1,6-bisphosphate(4-) <-> beta-D-fructofuranose 6-phosphate(2-) + phosphate  (intracellular)
   Genes: B938_17575 or B938_18985 or B938_13580

23. alpha-D-Glucose 6-phosphate ketol-isomerase, EC 5.3.1.9
   beta-D-fructofuranose 6-phosphate(2-) <-> alpha-D-glucose 6-phosphate(2-)  (intracellular)
   Genes: B938_14535

24. Protein-N(pai)-phosphohistidine:sugar N(pai)-phosphotransferase, EC 2.7.1.69
   2 H(+) + alpha-D-glucose 6-phosphate(2-) + Protein histidine <-> D-glucopyranose + Protein N(pi)-phospho-L-histidine  (intracellular)
   Genes: B938_10535

25. Protein-N(pai)-phosphohistidine:sugar N(pai)-phosphotransferase, EC 2.7.1.69
   2 H(+) + arbutin 6-phosphate + Protein histidine <-> hydroquinone O-beta-D-glucopyranoside + Protein N(pi)-phospho-L-histidine  (intracellular)
   Genes: B938_04025 or B938_10535

26. Protein-N(pai)-phosphohistidine:sugar N(pai)-phosphotransferase, EC 2.7.1.69
   2 H(+) + salicin-6-phosphate + Protein histidine <-> salicin + Protein N(pi)-phospho-L-histidine  (intracellular)
   Genes: B938_10535

27. alpha-D-Glucose 1-phosphate 1,6-phosphomutase, EC 5.4.2.10, 5.4.2.2, 5.4.2.5, 5.4.2.6, 5.4.2.8
   alpha-D-glucose 6-phosphate(2-) <-> alpha-D-glucose 1-phosphate(2-)  (intracellular)
   Genes: B938_04570

28. alpha-D-Glucose 6-phosphate ketol-isomerase, EC 5.1.3.15, 5.3.1.9
   alpha-D-glucose 6-phosphate(2-) <-> beta-D-glucose 6-phosphate(2-)  (intracellular)
   Genes: B938_14535

29. D-glucose-6-phosphate aldose-ketose-isomerase, EC 5.3.1.9
   beta-D-fructofuranose 6-phosphate(2-) <-> beta-D-glucose 6-phosphate(2-)  (intracellular)
   Genes: B938_14535

30. ATP:beta-D-glucose 6-phosphotransferase, EC 2.7.1.1, 2.7.1.2
   H(+) + beta-D-glucose 6-phosphate(2-) + ADP <-> beta-D-glucose + ATP  (intracellular)
   Genes: B938_11975

31. Polyphosphate:D-glucose 6-phosphotransferase, EC 2.7.1.63
   beta-D-glucose + an oligophosphate <-> an oligophosphate + beta-D-glucose 6-phosphate(2-)  (intracellular)
   Genes: B938_11975

32. Polyphosphate:D-glucose 6-phosphotransferase, EC 2.7.1.63
   an oligophosphate + alpha-D-glucose <-> an oligophosphate + alpha-D-glucose 6-phosphate(2-)  (intracellular)
   Genes: B938_11975

33. ATP:alpha-D-glucose 6-phosphotransferase, EC 2.7.1.1, 2.7.1.2
   H(+) + alpha-D-glucose 6-phosphate(2-) + ADP <-> ATP + alpha-D-glucose  (intracellular)
   Genes: B938_11975

34. alpha-D-Glucose 6-phosphate phosphohydrolase, EC 3.1.3.9
   H2O + alpha-D-glucose 6-phosphate(2-) <-> phosphate + alpha-D-glucose  (intracellular)
   Genes: B938_11975

35. ADP:D-glucose 6-phosphotransferase, EC 2.7.1.147
   H(+) + AMP + alpha-D-glucose 6-phosphate(2-) <-> ADP + alpha-D-glucose  (intracellular)
   Genes: B938_11975

36. Arbutin 6-phosphate glucohydrolase, EC 3.2.1.86
   H2O + arbutin 6-phosphate <-> hydroquinone + beta-D-glucose 6-phosphate(2-)  (intracellular)
   Genes: B938_01555 or B938_10035 or B938_18320 or B938_18390 or B938_18660

37. Salicin 6-phosphate glucohydrolase, EC 3.2.1.86
   H2O + salicin-6-phosphate <-> salicyl alcohol + beta-D-glucose 6-phosphate(2-)  (intracellular)
   Genes: B938_01555 or B938_10035 or B938_18320 or B938_18390 or B938_18660

38. ADP:D-glucose 6-phosphotransferase, EC 2.7.1.147
   H(+) + AMP + beta-D-glucose 6-phosphate(2-) <-> beta-D-glucose + ADP  (intracellular)
   Genes: B938_11975

39. ADP:D-fructose-6-phosphate 1-phosphotransferase, EC 2.7.1.146
   H(+) + AMP + D-fructofuranose 1,6-bisphosphate(4-) <-> ADP + beta-D-fructofuranose 6-phosphate(2-)  (intracellular)
   Genes: B938_13580 or B938_17575 or B938_18985

40. ATP:3-phospho-D-glycerate 1-phosphotransferase, EC 2.7.2.3
   3-phosphonato-D-glyceroyl phosphate(4-) + ADP <-> 3-phospho-D-glycerate + ATP  (intracellular)
   Genes: B938_16030

41. Acetate:CoA ligase (AMP-forming), EC 6.2.1.1
   diphosphate(3-) + AMP + acetyl-CoA(4-) <-> CoA + acetate + ATP  (intracellular)
   Genes: B938_13710 or B938_13865

42. Acetate:CoA ligase (ADP-forming), EC 6.2.1.13
   CoA + acetate + ATP <-> acetyl-CoA(4-) + ADP + phosphate  (intracellular)
   Genes: B938_13710 or B938_13865

Subsystem: Glycolysis / Gluconeogenesis